Carbon metabolism - Streptomyces finlayi
KEGG pathway sfiy01200
Organism: Streptomyces finlayi (Prokaryotes > Bacteria > Actinomycetota > Streptomyces)
Derived from the reference map by orthology, which does not show that the pathway is active here.
Class: Pathway map

Carbon metabolism is the most basic aspect of life. This map presents an overall view of central carbon metabolism, where the number of carbons is shown for each compound denoted by a circle, excluding a cofactor (CoA, CoM, THF, or THMPT) that is replaced by an asterisk. The map contains carbon utilization pathways of glycolysis (map00010), pentose phosphate pathway (map00030), and citrate cycle (map00020), and six known carbon fixation pathways (map00710 and map00720) as well as some pathways of methane metabolism (map00680). The six carbon fixation pathways are: (1) reductive pentose phosphate cycle (Calvin cycle) in plants and cyanobacteria that perform oxygenic photosynthesis, (2) reductive citrate cycle in photosynthetic green sulfur bacteria and some chemolithoautotrophs, (3) 3-hydroxypropionate bi-cycle in photosynthetic green nonsulfur bacteria, two variants of 4-hydroxybutyrate pathways in Crenarchaeota called (4) hydroxypropionate-hydroxybutyrate cycle and (5) dicarboxylate-hydroxybutyrate cycle, and (6) reductive acetyl-CoA pathway in methanogenic bacteria.

## Pentose phosphate pathway (Pentose phosphate cycle) (module M00004, complete in this genome)
Step 1: beta-D-Glucose 6-phosphate => D-Glucono-1,5-lactone 6-phosphate. beta-D-Glucose 6-phosphate + NADP+ <=> D-Glucono-1,5-lactone 6-phosphate + NADPH + H+ (R02736, EC 1.1.1.363, 1.1.1.49). Catalysed by glucose-6-phosphate 1-dehydrogenase: F0344_28735. Alternatively: beta-D-Glucose 6-phosphate + NAD+ <=> D-Glucono-1,5-lactone 6-phosphate + NADH + H+ (R10907, EC 1.1.1.363). Catalysed by glucose-6-phosphate 1-dehydrogenase: F0344_28735.
Step 2: D-Glucono-1,5-lactone 6-phosphate => 6-Phospho-D-gluconate. D-Glucono-1,5-lactone 6-phosphate + H2O <=> 6-Phospho-D-gluconate (R02035, EC 3.1.1.31). Catalysed by 6-phosphogluconolactonase: pgl (F0344_28725).
Step 3: 6-Phospho-D-gluconate => D-Ribulose 5-phosphate. 6-Phospho-D-gluconate + NADP+ <=> D-Ribulose 5-phosphate + CO2 + NADPH + H+ (R01528, EC 1.1.1.44). Catalysed by 6-phosphogluconate dehydrogenase: gndA (F0344_02285), gnd (F0344_17815). Alternatively: 6-Phospho-D-gluconate + NAD+ <=> D-Ribulose 5-phosphate + CO2 + NADH + H+ (R10221, EC 1.1.1.343). Catalysed by 6-phosphogluconate dehydrogenase: gndA, gnd.
Step 4: D-Ribulose 5-phosphate <=> D-Xylulose 5-phosphate (R01529, EC 5.1.3.1). Catalysed by ribulose-phosphate 3-epimerase: rpe (F0344_31225).
Step 5: From the product of step 3: D-Ribulose 5-phosphate <=> D-Ribose 5-phosphate. D-Ribose 5-phosphate <=> D-Ribulose 5-phosphate (R01056, EC 5.3.1.6). Catalysed by ribose 5-phosphate isomerase B: F0344_24820.
Step 6: D-Ribose 5-phosphate + D-Xylulose 5-phosphate <=> Sedoheptulose 7-phosphate + D-Glyceraldehyde 3-phosphate. Sedoheptulose 7-phosphate + D-Glyceraldehyde 3-phosphate <=> D-Ribose 5-phosphate + D-Xylulose 5-phosphate (R01641, EC 2.2.1.1). Catalysed by transketolase: F0344_02555, F0344_28745.
Step 7: Sedoheptulose 7-phosphate + D-Glyceraldehyde 3-phosphate <=> D-Erythrose 4-phosphate + D-Fructose 6-phosphate (R08575, EC 2.2.1.2). Catalysed by transaldolase: tal (F0344_28740).
Step 8: D-Erythrose 4-phosphate + D-Xylulose 5-phosphate <=> D-Fructose 6-phosphate + D-Glyceraldehyde 3-phosphate. D-Fructose 6-phosphate + D-Glyceraldehyde 3-phosphate <=> D-Erythrose 4-phosphate + D-Xylulose 5-phosphate (R01067, EC 2.2.1.1). Catalysed by transketolase: F0344_02555, F0344_28745.
Step 9: D-Fructose 6-phosphate <=> alpha-D-Glucose 6-phosphate. alpha-D-Glucose 6-phosphate <=> D-Fructose 6-phosphate (R13199, EC 5.3.1.9). Catalysed by glucose-6-phosphate isomerase: F0344_28705.
Step 10: alpha-D-Glucose 6-phosphate <=> beta-D-Glucose 6-phosphate (R02739, EC 5.3.1.9). Catalysed by glucose-6-phosphate isomerase: F0344_28705.

## Glycolysis (Embden-Meyerhof pathway), glucose => pyruvate (module M00001, complete in this genome)
Step 1: alpha-D-Glucose => alpha-D-Glucose 6-phosphate. ATP + alpha-D-Glucose <=> ADP + alpha-D-Glucose 6-phosphate (R01786, EC 2.7.1.2). Catalysed by glucokinase: F0344_04290, F0344_15375, F0344_27735, F0344_32660. Alternatively: Polyphosphate + alpha-D-Glucose <=> Polyphosphate + alpha-D-Glucose 6-phosphate (R02189, EC 2.7.1.63). Catalysed by polyphosphate glucokinase: F0344_11760.
Step 2: alpha-D-Glucose 6-phosphate <=> D-Fructose 6-phosphate. Reaction R13199 (F0344_28705), as in step 9 of module M00004.
Step 3: D-Fructose 6-phosphate => D-Fructose 1,6-bisphosphate. ATP + D-Fructose 6-phosphate <=> ADP + D-Fructose 1,6-bisphosphate (R00756, EC 2.7.1.11). Catalysed by 6-phosphofructokinase 2: F0344_33420; ATP-dependent phosphofructokinase / diphosphate-dependent phosphofructokinase: F0344_09680, F0344_32150.
Step 4: D-Fructose 1,6-bisphosphate <=> Glycerone phosphate + D-Glyceraldehyde 3-phosphate (R01068, EC 4.1.2.13). Catalysed by fructose-bisphosphate aldolase, class II: F0344_02385, fbaA (F0344_18925).
Step 5: Glycerone phosphate <=> D-Glyceraldehyde 3-phosphate. D-Glyceraldehyde 3-phosphate <=> Glycerone phosphate (R01015, EC 5.3.1.1). Catalysed by triosephosphate isomerase (TIM): F0344_28690.
Step 6: D-Glyceraldehyde 3-phosphate <=> 3-Phospho-D-glyceroyl phosphate. D-Glyceraldehyde 3-phosphate + Orthophosphate + NAD+ <=> 3-Phospho-D-glyceroyl phosphate + NADH + H+ (R01061, EC 1.2.1.12). Catalysed by glyceraldehyde 3-phosphate dehydrogenase (phosphorylating): F0344_02545, gap (F0344_28680), gap (F0344_30635).
Step 7: 3-Phospho-D-glyceroyl phosphate <=> 3-Phospho-D-glycerate. ATP + 3-Phospho-D-glycerate <=> ADP + 3-Phospho-D-glyceroyl phosphate (R01512, EC 2.7.2.3). Catalysed by phosphoglycerate kinase: pgk (F0344_28685).
Step 8: 3-Phospho-D-glycerate <=> 2-Phospho-D-glycerate. 2-Phospho-D-glycerate <=> 3-Phospho-D-glycerate (R01518, EC 5.4.2.11). Catalysed by 2,3-bisphosphoglycerate-dependent phosphoglycerate mutase: F0344_15685; 2,3-bisphosphoglycerate-dependent phosphoglycerate mutase: F0344_16515.
Step 9: 2-Phospho-D-glycerate <=> Phosphoenolpyruvate. 2-Phospho-D-glycerate <=> Phosphoenolpyruvate + H2O (R00658, EC 4.2.1.11). Catalysed by enolase 1/2/3: F0344_21880.
Step 10: Phosphoenolpyruvate => Pyruvate. ATP + Pyruvate <=> ADP + Phosphoenolpyruvate (R00200, EC 2.7.1.40). Catalysed by pyruvate kinase: pyk (F0344_09695), pyk (F0344_28410).

## Citrate cycle (TCA cycle, Krebs cycle) (module M00009, complete in this genome)
Step 1: Acetyl-CoA + Oxaloacetate <=> Citrate. Citrate + CoA <=> Acetyl-CoA + H2O + Oxaloacetate (R00351, EC 2.3.3.1). Catalysed by citrate synthase: F0344_14820, F0344_23660.
Step 2: Citrate => Isocitrate. Citrate <=> cis-Aconitate + H2O (R01325, EC 4.2.1.3). Catalysed by aconitate hydratase: acnA (F0344_05645). Then: Isocitrate <=> cis-Aconitate + H2O (R01900, EC 4.2.1.3). Catalysed by aconitate hydratase: acnA. Alternatively: Citrate <=> Isocitrate (R01324, EC 4.2.1.3). Catalysed by aconitate hydratase: acnA.
Step 3: Isocitrate => 2-Oxoglutarate. Isocitrate + NADP+ <=> Oxalosuccinate + NADPH + H+ (R01899, EC 1.1.1.42). Catalysed by isocitrate dehydrogenase: F0344_04025. Then: Oxalosuccinate <=> 2-Oxoglutarate + CO2 (R00268, EC 1.1.1.42). Catalysed by isocitrate dehydrogenase: F0344_04025. Alternatively: Isocitrate + NADP+ <=> 2-Oxoglutarate + CO2 + NADPH + H+ (R00267, EC 1.1.1.42). Catalysed by isocitrate dehydrogenase: F0344_04025.
Step 4: 2-Oxoglutarate + Enzyme N6-(lipoyl)lysine => [Dihydrolipoyllysine-residue succinyltransferase] S-succinyldihydrolipoyllysine. 2-Oxoglutarate + Thiamin diphosphate <=> 3-Carboxy-1-hydroxypropyl-ThPP + CO2 (R00621, EC 1.2.4.2). Catalysed by multifunctional 2-oxoglutarate metabolism enzyme: F0344_10440. Then: 3-Carboxy-1-hydroxypropyl-ThPP + Enzyme N6-(lipoyl)lysine <=> [Dihydrolipoyllysine-residue succinyltransferase] S-succinyldihydrolipoyllysine + Thiamin diphosphate (R03316, EC 1.2.4.2). Catalysed by multifunctional 2-oxoglutarate metabolism enzyme: F0344_10440. Alternatively: 2-Oxoglutarate + Enzyme N6-(lipoyl)lysine <=> [Dihydrolipoyllysine-residue succinyltransferase] S-succinyldihydrolipoyllysine + CO2 (R01700, EC 1.2.4.2). Catalysed by multifunctional 2-oxoglutarate metabolism enzyme: F0344_10440.
Step 5: [Dihydrolipoyllysine-residue succinyltransferase] S-succinyldihydrolipoyllysine => Succinyl-CoA + Enzyme N6-(dihydrolipoyl)lysine. Succinyl-CoA + Enzyme N6-(dihydrolipoyl)lysine <=> CoA + [Dihydrolipoyllysine-residue succinyltransferase] S-succinyldihydrolipoyllysine (R02570, EC 2.3.1.61). Catalysed by multifunctional 2-oxoglutarate metabolism enzyme: F0344_10440.
Step 6: Enzyme N6-(dihydrolipoyl)lysine => Enzyme N6-(lipoyl)lysine. Enzyme N6-(dihydrolipoyl)lysine + NAD+ <=> Enzyme N6-(lipoyl)lysine + NADH + H+ (R07618, EC 1.8.1.4). Catalysed by dihydrolipoyl dehydrogenase: lpdA (F0344_27510), lpdA (F0344_33110).
  Alternative to steps 4-5: 2-Oxoglutarate <=> Succinyl-CoA. 2 Reduced ferredoxin + Succinyl-CoA + CO2 + 2 H+ <=> 2 Oxidized ferredoxin + 2-Oxoglutarate + CoA (R01197, EC 1.2.7.11, 1.2.7.3). Catalysed by 2-oxoglutarate/2-oxoacid ferredoxin oxidoreductase subunit alpha: F0344_14230; 2-oxoglutarate/2-oxoacid ferredoxin oxidoreductase subunit beta: F0344_14235.
Step 7: Succinyl-CoA <=> Succinate. ATP + Succinate + CoA <=> ADP + Orthophosphate + Succinyl-CoA (R00405, EC 6.2.1.5). Catalysed by succinyl-CoA synthetase alpha subunit: sucD (F0344_13380); succinyl-CoA synthetase beta subunit: sucC (F0344_13385).
Step 8: Succinate <=> Fumarate. Quinone + Succinate <=> Hydroquinone + Fumarate (R02164, EC 1.3.5.1). Catalysed by succinate dehydrogenase flavoprotein subunit: sdhA (F0344_02085), F0344_11515, F0344_13210; succinate dehydrogenase iron-sulfur subunit: F0344_02080, F0344_11520, sdhB (F0344_13215); succinate dehydrogenase cytochrome b subunit: F0344_02090, sdhC (F0344_13200); succinate dehydrogenase membrane anchor subunit: F0344_13205.
Step 9: Fumarate <=> (S)-Malate. (S)-Malate <=> Fumarate + H2O (R01082, EC 4.2.1.2). Catalysed by fumarate hydratase, class I: F0344_11815; fumarate hydratase, class II: F0344_11865.
Step 10: (S)-Malate <=> Oxaloacetate. (S)-Malate + NAD+ <=> Oxaloacetate + NADH + H+ (R00342, EC 1.1.1.37). Catalysed by malate dehydrogenase: F0344_13325.

## Glycine cleavage system (module M00621, complete in this genome)
Step 1: Glycine + Lipoylprotein <=> [Protein]-S8-aminomethyldihydrolipoyllysine + CO2 (R03425, EC 1.4.4.2). Catalysed by glycine cleavage system P protein (glycine dehydrogenase): gcvP (F0344_31590).
Step 2: [Protein]-S8-aminomethyldihydrolipoyllysine + Tetrahydrofolate <=> Dihydrolipoylprotein + 5,10-Methylenetetrahydrofolate + Ammonia (R04125, EC 2.1.2.10). Catalysed by glycine cleavage system T protein (aminomethyltransferase): gcvT (F0344_09445).
Step 3: Dihydrolipoylprotein => Lipoylprotein. Dihydrolipoylprotein + NAD+ <=> Lipoylprotein + NADH + H+ (R03815, EC 1.8.1.4). Catalysed by dihydrolipoyl dehydrogenase: lpdA.
Step 4: From the substrate of step 2: Glycine + Tetrahydrofolate => Ammonia + 5,10-Methylenetetrahydrofolate. Glycine + Tetrahydrofolate + NAD+ <=> 5,10-Methylenetetrahydrofolate + Ammonia + CO2 + NADH + H+ (R01221, EC 1.4.1.27). Catalysed by glycine cleavage system P protein (glycine dehydrogenase): gcvP; dihydrolipoyl dehydrogenase: lpdA; glycine cleavage system T protein (aminomethyltransferase): gcvT; glycine cleavage system H protein: gcvH (F0344_09450).

## Serine biosynthesis, glycerate-3P => serine (module M00020, complete in this genome)
Step 1: 3-Phospho-D-glycerate => 3-Phosphonooxypyruvate. 3-Phospho-D-glycerate + NAD+ <=> 3-Phosphonooxypyruvate + NADH + H+ (R01513, EC 1.1.1.95). Catalysed by D-3-phosphoglycerate dehydrogenase / 2-oxoglutarate reductase: F0344_09245.
Step 2: 3-Phosphonooxypyruvate => O-Phospho-L-serine. O-Phospho-L-serine + 2-Oxoglutarate <=> 3-Phosphonooxypyruvate + L-Glutamate (R04173, EC 2.6.1.52). Catalysed by phosphoserine aminotransferase: serC (F0344_14930).
Step 3: O-Phospho-L-serine => L-Serine. O-Phospho-L-serine + H2O <=> L-Serine + Orthophosphate (R00582, EC 3.1.3.3). Catalysed by phosphoserine phosphatase: serB (F0344_29340).

## Propanoyl-CoA metabolism, propanoyl-CoA => succinyl-CoA (module M00741, complete in this genome)
Step 1: Propanoyl-CoA => (S)-Methylmalonyl-CoA. ATP + Propanoyl-CoA + HCO3- <=> ADP + Orthophosphate + (S)-Methylmalonyl-CoA (R01859, EC 6.4.1.3). Catalysed by acetyl-CoA/propionyl-CoA/long-chain acyl-CoA carboxylase, biotin carboxylase, biotin carboxyl carrier protein: F0344_12820; propionyl-CoA/long-chain acyl-CoA carboxylase carboxyl transferase subunit: F0344_12800; acyl-CoA carboxylase epsilon subunit: F0344_12805.
Step 2: (S)-Methylmalonyl-CoA => (R)-Methylmalonyl-CoA. (R)-Methylmalonyl-CoA <=> (S)-Methylmalonyl-CoA (R02765, EC 5.1.99.1). Catalysed by methylmalonyl-CoA/ethylmalonyl-CoA epimerase: mce (F0344_09820).
Step 3: (R)-Methylmalonyl-CoA <=> Succinyl-CoA (R00833, EC 5.4.99.2). Catalysed by methylmalonyl-CoA mutase: scpA (F0344_33455), F0344_33460; methylmalonyl-CoA mutase, N-terminal domain: F0344_13110.

## Phosphate acetyltransferase-acetate kinase pathway, acetyl-CoA => acetate (module M00579, complete in this genome)
Step 1: Acetyl-CoA <=> Acetyl phosphate. Acetyl-CoA + Orthophosphate <=> CoA + Acetyl phosphate (R00230, EC 2.3.1.8). Catalysed by phosphate acetyltransferase: F0344_09685.
Step 2: Acetyl phosphate <=> Acetate. ATP + Acetate <=> ADP + Acetyl phosphate (R00315, EC 2.7.2.1). Catalysed by acetate kinase: F0344_09690.

## Reductive pentose phosphate cycle (Calvin cycle) (module M00165, partly present)
Step 1: CO2 + D-Ribulose 1,5-bisphosphate => 3-Phospho-D-glycerate. Reaction R00024. No gene is listed for this step.
Step 2: 3-Phospho-D-glycerate <=> 3-Phospho-D-glyceroyl phosphate. Reaction R01512 (pgk), as in step 7 of module M00001.
Step 3: 3-Phospho-D-glyceroyl phosphate <=> D-Glyceraldehyde 3-phosphate. Reaction R01061 (F0344_02545, gap), as in step 6 of module M00001.
Step 4: D-Glyceraldehyde 3-phosphate <=> Glycerone phosphate. Reaction R01015 (F0344_28690), as in step 5 of module M00001.
Step 5: D-Glyceraldehyde 3-phosphate + Glycerone phosphate <=> D-Fructose 1,6-bisphosphate. Reaction R01068 (F0344_02385, fbaA), as in step 4 of module M00001.
Step 6: D-Fructose 1,6-bisphosphate => D-Fructose 6-phosphate. D-Fructose 1,6-bisphosphate + H2O <=> D-Fructose 6-phosphate + Orthophosphate (R00762, EC 3.1.3.11). Catalysed by fructose-1,6-bisphosphatase II: glpX (F0344_11800).
Step 7: D-Fructose 6-phosphate + D-Glyceraldehyde 3-phosphate <=> D-Erythrose 4-phosphate + D-Xylulose 5-phosphate. Reaction R01067 (F0344_02555, F0344_28745), as in step 8 of module M00004.
Step 8: D-Erythrose 4-phosphate + Glycerone phosphate => Sedoheptulose 1,7-bisphosphate. Sedoheptulose 1,7-bisphosphate <=> Glycerone phosphate + D-Erythrose 4-phosphate (R01829, EC 4.1.2.13). Catalysed by fructose-bisphosphate aldolase, class II: F0344_02385, fbaA.
Step 9: From the product of step 7: D-Erythrose 4-phosphate + D-Fructose 6-phosphate <=> Sedoheptulose 7-phosphate + D-Glyceraldehyde 3-phosphate. Reaction R08575 (tal), as in step 7 of module M00004.
Step 10: From the product of step 8: Sedoheptulose 1,7-bisphosphate => Sedoheptulose 7-phosphate. Reaction R01845. No gene is listed for this step.
Step 11: Sedoheptulose 7-phosphate + D-Glyceraldehyde 3-phosphate <=> D-Ribose 5-phosphate + D-Xylulose 5-phosphate. Reaction R01641 (F0344_02555, F0344_28745), as in step 6 of module M00004.
Step 12: D-Ribose 5-phosphate <=> D-Ribulose 5-phosphate. Reaction R01056 (F0344_24820), as in step 5 of module M00004.
Step 13: From the product of step 11: D-Xylulose 5-phosphate <=> D-Ribulose 5-phosphate. Reaction R01529 (rpe), as in step 4 of module M00004.
Step 14: D-Ribulose 5-phosphate => D-Ribulose 1,5-bisphosphate. Reaction R01523. No gene is listed for this step.

## Reductive citrate cycle (Arnon-Buchanan cycle) (module M00173, partly present)
Step 1: Acetyl-CoA <=> Pyruvate. 2 Reduced ferredoxin + Acetyl-CoA + CO2 + 2 H+ <=> 2 Oxidized ferredoxin + Pyruvate + CoA (R01196, EC 1.2.7.11). Catalysed by 2-oxoglutarate/2-oxoacid ferredoxin oxidoreductase subunit alpha: F0344_14230; 2-oxoglutarate/2-oxoacid ferredoxin oxidoreductase subunit beta: F0344_14235.
Step 2: Pyruvate => Phosphoenolpyruvate. ATP + Pyruvate + H2O <=> AMP + Phosphoenolpyruvate + Orthophosphate (R00199, EC 2.7.9.2). Catalysed by pyruvate, water dikinase: F0344_35110. Alternatively: ATP + Pyruvate + Orthophosphate <=> AMP + Phosphoenolpyruvate + Diphosphate (R00206, EC 2.7.9.1). Catalysed by pyruvate, orthophosphate dikinase: F0344_01040, F0344_25420.
Step 3: Phosphoenolpyruvate => Oxaloacetate. Orthophosphate + Oxaloacetate <=> H2O + Phosphoenolpyruvate + CO2 (R00345, EC 4.1.1.31). Catalysed by phosphoenolpyruvate carboxylase: F0344_21725.
Step 4: Oxaloacetate <=> (S)-Malate. Reaction R00342 (F0344_13325), as in step 10 of module M00009.
Step 5: (S)-Malate <=> Fumarate. Reaction R01082 (F0344_11815, F0344_11865), as in step 9 of module M00009.
Step 6: Fumarate <=> Succinate. Reaction R02164 (sdhA, F0344_11515, F0344_13210, F0344_02080, F0344_11520, sdhB, F0344_02090, sdhC, F0344_13205), as in step 8 of module M00009.
Step 7: Succinate <=> Succinyl-CoA. Reaction R00405 (sucD, sucC), as in step 7 of module M00009.
Step 8: Succinyl-CoA <=> 2-Oxoglutarate. Reaction R01197 (F0344_14230, F0344_14235), as in the alternative to steps 4-5 of module M00009.
Step 9: 2-Oxoglutarate <=> Isocitrate. Reaction R00267 (F0344_04025), as in step 3 of module M00009.
Step 10: Isocitrate => cis-Aconitate. Reaction R01900 (acnA), as in step 2 of module M00009.
Step 11: cis-Aconitate => Citrate. Reaction R01325 (acnA), as in step 2 of module M00009.
Step 12: Citrate => (3S)-Citryl-CoA. Reaction R01322. No gene is listed for this step.
Step 13: (3S)-Citryl-CoA => Oxaloacetate + Acetyl-CoA. Reaction R00354. No gene is listed for this step.

## Semi-phosphorylative Entner-Doudoroff pathway, gluconate => glycerate-3P (module M00308, partly present)
Step 1: D-Gluconic acid => 2-Dehydro-3-deoxy-D-gluconate. Reaction R01538. No gene is listed for this step.
Step 2: 2-Dehydro-3-deoxy-D-gluconate => 2-Dehydro-3-deoxy-6-phospho-D-gluconate. ATP + 2-Dehydro-3-deoxy-D-gluconate <=> ADP + 2-Dehydro-3-deoxy-6-phospho-D-gluconate (R01541, EC 2.7.1.45). Catalysed by 2-dehydro-3-deoxygluconokinase: F0344_12210.
Step 3: 2-Dehydro-3-deoxy-6-phospho-D-gluconate <=> D-Glyceraldehyde 3-phosphate + Pyruvate (R05605, EC 4.1.2.14). Catalysed by 2-dehydro-3-deoxyphosphogluconate aldolase / (4S)-4-hydroxy-2-oxoglutarate aldolase: eda (F0344_26900).
Step 4: D-Glyceraldehyde 3-phosphate <=> 3-Phospho-D-glyceroyl phosphate. Reaction R01061 (F0344_02545, gap), as in step 6 of module M00001.
Step 5: 3-Phospho-D-glyceroyl phosphate <=> 3-Phospho-D-glycerate. Reaction R01512 (pgk), as in step 7 of module M00001.

## Further reactions
  Acetyl-CoA => Malonyl-CoA. ATP + Acetyl-CoA + HCO3- <=> ADP + Orthophosphate + Malonyl-CoA (R00742, EC 6.4.1.2). Catalysed by acetyl-CoA/propionyl-CoA/long-chain acyl-CoA carboxylase, biotin carboxylase, biotin carboxyl carrier protein: F0344_12820.
  3-Hydroxypropionyl-CoA => Propenoyl-CoA. 3-Hydroxypropionyl-CoA <=> Propenoyl-CoA + H2O (R03045, EC 4.2.1.17). Catalysed by 3-hydroxyacyl-CoA dehydrogenase / enoyl-CoA hydratase / 3-hydroxybutyryl-CoA epimerase: F0344_02845.
  Crotonoyl-CoA <=> (S)-3-Hydroxybutanoyl-CoA. (S)-3-Hydroxybutanoyl-CoA <=> Crotonoyl-CoA + H2O (R03026, EC 4.2.1.17). Catalysed by 3-hydroxyacyl-CoA dehydrogenase / enoyl-CoA hydratase / 3-hydroxybutyryl-CoA epimerase: F0344_02845.
  (S)-3-Hydroxybutanoyl-CoA <=> Acetoacetyl-CoA. (S)-3-Hydroxybutanoyl-CoA + NAD+ <=> Acetoacetyl-CoA + NADH + H+ (R01975, EC 1.1.1.35). Catalysed by 3-hydroxyacyl-CoA dehydrogenase / enoyl-CoA hydratase / 3-hydroxybutyryl-CoA epimerase: F0344_02845.
  Acetoacetyl-CoA <=> Acetyl-CoA. 2 Acetyl-CoA <=> CoA + Acetoacetyl-CoA (R00238, EC 2.3.1.16, 2.3.1.9). Catalysed by acetyl-CoA C-acetyltransferase: F0344_02850, F0344_04965, F0344_09815, F0344_20900, F0344_21955, F0344_26620, F0344_28320, F0344_33675.
  (2S)-Ethylmalonyl-CoA <=> (2R)-Ethylmalonyl-CoA (R09979, EC 5.1.99.1). Catalysed by methylmalonyl-CoA/ethylmalonyl-CoA epimerase: mce.
  (2R)-Ethylmalonyl-CoA <=> (2S)-Methylsuccinyl-CoA (R09292, EC 5.4.99.63). Catalysed by ethylmalonyl-CoA mutase: F0344_03865.
  Hydrogen peroxide => Oxygen. 2 Hydrogen peroxide <=> Oxygen + 2 H2O (R00009, EC 1.11.1.6). Catalysed by catalase: F0344_01410, F0344_04485, F0344_10985.
  Glycine => L-Serine. 5,10-Methylenetetrahydrofolate + Glycine + H2O <=> Tetrahydrofolate + L-Serine (R00945, EC 2.1.2.1). Catalysed by glycine hydroxymethyltransferase: F0344_09455, F0344_09970.
  (S)-Malate <=> Pyruvate. (S)-Malate + NAD+ <=> Pyruvate + CO2 + NADH + H+ (R00214, EC 1.1.1.38). Catalysed by malate dehydrogenase (oxaloacetate-decarboxylating): F0344_10520, F0344_22650.
  Acetate => Acetyl-CoA. ATP + Acetate + CoA <=> AMP + Diphosphate + Acetyl-CoA (R00235, EC 6.2.1.1). Catalysed by acetyl-CoA synthetase: acsA (F0344_04260), F0344_04515, acs (F0344_19465).
  10-Formyltetrahydrofolate => 5,10-Methenyltetrahydrofolate. 5,10-Methenyltetrahydrofolate + H2O <=> 10-Formyltetrahydrofolate + H+ (R01655, EC 3.5.4.9). Catalysed by methylenetetrahydrofolate dehydrogenase (NADP+) / methenyltetrahydrofolate cyclohydrolase: F0344_13340.
  5,10-Methenyltetrahydrofolate => 5,10-Methylenetetrahydrofolate. 5,10-Methylenetetrahydrofolate + NADP+ <=> 5,10-Methenyltetrahydrofolate + NADPH (R01220, EC 1.5.1.5). Catalysed by methylenetetrahydrofolate dehydrogenase (NADP+) / methenyltetrahydrofolate cyclohydrolase: F0344_13340.
  5,10-Methylenetetrahydrofolate => 5-Methyltetrahydrofolate. 5-Methyltetrahydrofolate + NAD+ <=> 5,10-Methylenetetrahydrofolate + NADH + H+ (R07168, EC 1.5.1.54). Catalysed by methylenetetrahydrofolate reductase (NADH): metF (F0344_27850).
  3-Oxopropanoate => Acetyl-CoA. 3-Oxopropanoate + CoA + NAD+ <=> Acetyl-CoA + CO2 + NADH + H+ (R00705, EC 1.2.1.18, 1.2.1.27). Catalysed by malonate-semialdehyde dehydrogenase (acetylating) / methylmalonate-semialdehyde dehydrogenase: mmsA (F0344_23720).
  3-Oxopropanoate => Acetyl-CoA. 3-Oxopropanoate + CoA + NADP+ <=> Acetyl-CoA + CO2 + NADPH + H+ (R00706, EC 1.2.1.18). Catalysed by malonate-semialdehyde dehydrogenase (acetylating) / methylmalonate-semialdehyde dehydrogenase: mmsA.
  O-Acetyl-L-serine + Hydrogen sulfide => L-Cysteine. O-Acetyl-L-serine + Hydrogen sulfide <=> L-Cysteine + Acetate (R00897, EC 2.5.1.47). Catalysed by cysteine synthase: F0344_31790, F0344_32730.
  D-Ribose 5-phosphate <=> 5-Phospho-alpha-D-ribose 1-diphosphate. ATP + D-Ribose 5-phosphate <=> AMP + 5-Phospho-alpha-D-ribose 1-diphosphate (R01049, EC 2.7.6.1). Catalysed by ribose-phosphate pyrophosphokinase: F0344_21745.
  2-Oxoglutarate <=> L-Glutamate. L-Glutamate + NADP+ + H2O <=> 2-Oxoglutarate + Ammonia + NADPH + H+ (R00248, EC 1.4.1.3). Catalysed by glutamate dehydrogenase (NAD(P)+): F0344_02605.
  (Z)-But-2-ene-1,2,3-tricarboxylate <=> (2S,3R)-3-Hydroxybutane-1,2,3-tricarboxylate. (2S,3R)-3-Hydroxybutane-1,2,3-tricarboxylate <=> (Z)-But-2-ene-1,2,3-tricarboxylate + H2O (R04425, EC 4.2.1.99). Catalysed by aconitate hydratase A / 2-methylisocitrate dehydratase: acnA.
  (S)-Malate <=> Acetyl-CoA + Glyoxylate. (S)-Malate + CoA <=> Acetyl-CoA + H2O + Glyoxylate (R00472, EC 2.3.3.9). Catalysed by malate synthase: F0344_04380.
  Pyruvate => Acetyl-CoA. Pyruvate + CoA + NAD+ <=> Acetyl-CoA + CO2 + NADH + H+ (R00209, EC 1.2.1.104). Catalysed by pyruvate dehydrogenase E1 component subunit alpha: pdhA (F0344_04265); pyruvate dehydrogenase E1 component subunit beta: F0344_04270; pyruvate dehydrogenase E1 component: aceE (F0344_26375), aceE (F0344_27495); dihydrolipoyl dehydrogenase: lpdA; pyruvate dehydrogenase E2 component (dihydrolipoyllysine-residue acetyltransferase): F0344_04275, sucB (F0344_27505).
  Crotonoyl-CoA => Butanoyl-CoA. Butanoyl-CoA + NADP+ <=> Crotonoyl-CoA + NADPH + H+ (R09738, EC 1.3.1.86). Catalysed by crotonyl-CoA reductase: ccrA (F0344_03860).
  (S)-3-Hydroxybutanoyl-CoA <=> Acetoacetyl-CoA. (S)-3-Hydroxybutanoyl-CoA + NADP+ <=> Acetoacetyl-CoA + NADPH + H+ (R01976, EC 1.1.1.157). Catalysed by 3-hydroxybutyryl-CoA dehydrogenase: F0344_03840, F0344_04985, F0344_09885, F0344_30575.
  2-Oxoglutarate => Succinyl-CoA. 2-Oxoglutarate + CoA + NAD+ <=> Succinyl-CoA + CO2 + NADH + H+ (R08549, EC 1.2.1.105). Catalysed by dihydrolipoyl dehydrogenase: lpdA; multifunctional 2-oxoglutarate metabolism enzyme: F0344_10440.
  alpha-D-Glucose 6-phosphate <=> beta-D-Fructose 6-phosphate (R02740, EC 5.3.1.9). Catalysed by glucose-6-phosphate isomerase: F0344_28705.
  L-Serine => Ammonia + Pyruvate. L-Serine <=> Pyruvate + Ammonia (R00220, EC 4.3.1.17, 4.3.1.19). Catalysed by L-serine dehydratase: F0344_09460; threonine dehydratase: F0344_12670.
  Ammonia => Carbamoyl phosphate. ATP + Ammonia + HCO3- <=> ADP + Carbamoyl phosphate + H2O (R00150, EC 2.7.2.2). Catalysed by carbamate kinase: arcC (F0344_01000).
  D-Gluconic acid => 6-Phospho-D-gluconate. ATP + D-Gluconic acid <=> ADP + 6-Phospho-D-gluconate (R01737, EC 2.7.1.12). Catalysed by gluconokinase: F0344_30025.
  Formaldehyde => Formate. S-(Hydroxymethyl)glutathione + NAD+ <=> S-Formylglutathione + NADH + H+ (R06983, EC 1.1.1.284). Catalysed by S-(hydroxymethyl)glutathione dehydrogenase / alcohol dehydrogenase: F0344_26870, F0344_29885.

## Modules complete in this genome
  Serine biosynthesis, glycerate-3P => serine (M00020)
  Citrate cycle, first carbon oxidation, oxaloacetate => 2-oxoglutarate (M00010)
  Citrate cycle, second carbon oxidation, 2-oxoglutarate => oxaloacetate (M00011)
  Glycolysis, core module involving three-carbon compounds (M00002)
  Pentose phosphate pathway (Pentose phosphate cycle) (M00004)
  PRPP biosynthesis, ribose-5P => PRPP (M00005)
  Pentose phosphate pathway, oxidative phase, glucose-6P => ribulose-5P (M00006)
  Glycolysis (Embden-Meyerhof pathway), glucose => pyruvate (M00001)
  Pentose phosphate pathway, non-oxidative phase, fructose-6P => ribose-5P (M00007)
  Citrate cycle (TCA cycle, Krebs cycle) (M00009)
  Propanoyl-CoA metabolism, propanoyl-CoA => succinyl-CoA (M00741)
  Glycine cleavage system (M00621)
  Phosphate acetyltransferase-acetate kinase pathway, acetyl-CoA => acetate (M00579)
  CAM (Crassulacean acid metabolism), dark (M00168)
  Pyruvate oxidation, pyruvate => acetyl-CoA (M00307)
